Aliivibrio_salmonicida_A_A32_bc76_testmultiplegenomes (TheMEMOLab/SalmonMicrobialGenomeAtlas_SMGA): D-Glutamine and D-glutamate metabolism
Organism: Aliivibrio salmonicida
3 reactions and 3 genes.
The model file names no subsystems; reactions are grouped by the subsystem or pathway that their identifiers have in BiGG, VMH, KEGG or MetaCyc, so a group may be only a fragment of its pathway.

- L-Glutamate <-> D-Glutamate in the cytosol. glutamate racemase (EC 5.1.1.3), encoded by Aliivibrio_salmonicida_A_A32_bc76__testmultiplegenomes.RAST.CDS.2692.
- ATP + D-Glutamate + UDP-N-acetylmuramoyl-L-alanine -> H+ + ADP + Phosphate + UDP-N-acetylmuramoyl-L-alanyl-D-glutamate in the cytosol. UDP N acetylmuramoyl L alanine D glutamate ligaseADP forming (EC 6.3.2.9), encoded by Aliivibrio_salmonicida_A_A32_bc76__testmultiplegenomes.RAST.CDS.2473.
- ATP + L-Alanine + UDP-N-acetylmuramate -> H+ + ADP + Phosphate + UDP-N-acetylmuramoyl-L-alanine in the cytosol. UDP N acetylmuramate L alanine ligase ADP forming (EC 6.3.2.8), encoded by Aliivibrio_salmonicida_A_A32_bc76__testmultiplegenomes.RAST.CDS.2470.